One subsystem of Gut microbiome atlas model msp_1299, a genome-scale metabolic model of Faecalitalea sp. Marseille-P3755 (metagenomic species pangenome msp_1299): 8 reactions.
The model file names no subsystems; reactions are grouped by the subsystem or pathway that their identifiers have in BiGG, VMH, KEGG or MetaCyc, so a group may be only a fragment of its pathway.

1. (3R)-3-Hydroxypalmitoyl-[acyl-carrier-protein]:NADP+ oxidoreductase, EC 1.1.1.100, 2.3.1.85, 2.3.1.86
   NADPH + H+ + 3-oxohexadecanoyl-acp -> NADP + R-3-hydroxypalmitoyl-acyl-carrierprotein-  (cytosol)

2. (3R)-3-Hydroxyhexanoyl-[acyl-carrier-protein]:NADP+ oxidoreductase, EC 1.1.1.100, 2.3.1.85, 2.3.1.86
   NADPH + H+ + 3-Oxohexanoyl-[acp] -> NADP + D-3-Hydroxyhexanoyl-[acp]  (cytosol)

3. (3R)-3-Hydroxydecanoyl-[acyl-carrier-protein]:NADP+ oxidoreductase, EC 1.1.1.100, 2.3.1.85, 2.3.1.86
   NADPH + H+ + 3-oxodecanoyl-acp -> NADP + (R)-3-Hydroxydecanoyl-[acyl-carrier protein]  (cytosol)

4. (3R)-3-Hydroxybutanoyl-[acyl-carrier protein]:NADP+ oxidoreductase, EC 1.1.1.100, 2.3.1.85, 2.3.1.86
   NADP + (R)-3-Hydroxybutanoyl-[acyl-carrier protein] <-> NADPH + H+ + Acetoacetyl-ACP  (cytosol)

5. (3R)-3-Hydroxydodecanoyl-[acyl-carrier-protein]:NADP+ oxidoreductase, EC 1.1.1.100, 2.3.1.85, 2.3.1.86
   NADPH + H+ + 3-oxododecanoyl-acp -> NADP + D-3-Hydroxydodecanoyl-[acp]  (cytosol)

6. (3R)-3-Hydroxyoctanoyl-[acyl-carrier-protein]:NADP+ oxidoreductase, EC 1.1.1.100, 2.3.1.85, 2.3.1.86
   NADPH + H+ + 3-oxooctanoyl-acp -> NADP + (R)-3-Hydroxyoctanoyl-[acyl-carrier protein]  (cytosol)

7. (3R)-3-Hydroxytetradecanoyl-[acyl-carrier-protein]:NADP+, EC 1.1.1.100, 2.3.1.85, 2.3.1.86
   NADPH + H+ + 3-oxotetradecanoyl-acp -> NADP + HMA  (cytosol)

8. 3oxoacyl-acp reductase (c18:0), EC 1.1.1.100
   NADPH + H+ + 3-Oxostearoyl-[acp] -> NADP + 3-Hydroxystearoyl-[acp]  (cytosol)

Subsystem: Fatty acid biosynthesis